Glycine, serine and threonine metabolism in Ligilactobacillus salivarius
Subsystem of Lactobacillus salivarius strain L21 (Tjmoutinho/Lactobacillus), a genome-scale metabolic model of Ligilactobacillus salivarius. It holds 17 reactions and 22 genes.
The model file names no subsystems; reactions are grouped by the subsystem or pathway that their identifiers have in BiGG, VMH, KEGG or MetaCyc, so a group may be only a fragment of its pathway.

reaction | equation | compartment | EC | gene rule | PMID
rxn00337_c: ATP:L-aspartate 4-phosphotransferase | ATP + L-Aspartate ⇌ ADP + 4-Phospho-L-aspartate | cytosol | 2.7.2.4 | 1624__SBML_DOT3SBML_DOT__peg_._782 | -
rxn01643_c: L-Aspartate-4-semialdehyde:NADP+ oxidoreductase (phosphorylating) | NADPH + H+ + 4-Phospho-L-aspartate → NADP + Phosphate + L-Aspartate4-semialdehyde | cytosol | 1.2.1.11 | 1624__SBML_DOT3SBML_DOT__peg_._1881 or 1624__SBML_DOT3SBML_DOT__peg_._1881 | -
rxn01301_c: L-Homoserine:NAD+ oxidoreductase | NAD + L-Homoserine ⇌ NADH + H+ + L-Aspartate4-semialdehyde | cytosol | 1.1.1.3 | 1624__SBML_DOT3SBML_DOT__peg_._1217 or 1624__SBML_DOT3SBML_DOT__peg_._1217 | -
rxn01302_c: L-Homoserine:NADP+ oxidoreductase | NADP + L-Homoserine ⇌ NADPH + H+ + L-Aspartate4-semialdehyde | cytosol | 1.1.1.3 | 1624__SBML_DOT3SBML_DOT__peg_._1217 or 1624__SBML_DOT3SBML_DOT__peg_._1217 | -
rxn01102_c: ATP:(R)-glycerate 3-phosphotransferase | ATP + Glycerate ⇌ ADP + H+ + 3-Phosphoglycerate | cytosol | 2.7.1.31 | 1624__SBML_DOT3SBML_DOT__peg_._1400 or 1624__SBML_DOT3SBML_DOT__peg_._1361 | -
rxn01101_c: 3-Phospho-D-glycerate:NAD+ 2-oxidoreductase | NAD + 3-Phosphoglycerate ⇌ NADH + H+ + 3-Phosphonooxypyruvate | cytosol | 1.1.1.95 | 1624__SBML_DOT3SBML_DOT__peg_._1506 or 1624__SBML_DOT3SBML_DOT__peg_._823 | -
rxn02914_c: 3-Phosphoserine:2-oxoglutarate aminotransferase | 2-Oxoglutarate + phosphoserine ⇌ L-Glutamate + 3-Phosphonooxypyruvate | cytosol | 2.6.1.52 | 1624__SBML_DOT3SBML_DOT__peg_._1505 | -
rxn01300_c: ATP:L-homoserine O-phosphotransferase | ATP + L-Homoserine ⇌ ADP + H+ + O-Phospho-L-homoserine | cytosol | 2.7.1.39 | 1624__SBML_DOT3SBML_DOT__peg_._1216 | -
rxn01069_c: O-phospho-L-homoserine phosphate-lyase (adding water;L-threonine-forming) | H2O + O-Phospho-L-homoserine → Phosphate + L-Threonine | cytosol | 4.2.3.1, 4.2.99.2 | 1624__SBML_DOT3SBML_DOT__peg_._1219 | -
rxn00404_c: L-Arginine:glycine amidinotransferase | Glycine + L-Arginine ⇌ Ornithine + Glycocyamine | cytosol | 2.1.4.1 | 1624__SBML_DOT3SBML_DOT__peg_._1587 or 1624__SBML_DOT3SBML_DOT__peg_._1649 | -
rxn12191_c: rxn12191 | NADP + Choline ⇌ NADPH + H+ + Betaine aldehyde | cytosol | 1.1.1.-, 1.1.1.1 | 1624__SBML_DOT3SBML_DOT__peg_._1416 or 1624__SBML_DOT3SBML_DOT__peg_._1511 or 1624__SBML_DOT3SBML_DOT__peg_._1603 or 1624__SBML_DOT3SBML_DOT__peg_._1701 | -
rxn10770_c: choline dehydrogenase | NAD + Choline ⇌ NADH + H+ + Betaine aldehyde | cytosol | 1.1.1.1 | 1624__SBML_DOT3SBML_DOT__peg_._1416 or 1624__SBML_DOT3SBML_DOT__peg_._1511 or 1624__SBML_DOT3SBML_DOT__peg_._1603 or 1624__SBML_DOT3SBML_DOT__peg_._1701 | -
rxn00742_c: L-cystathionine cysteine-lyase (deaminating; 2-oxobutanoate-forming) | H2O + Cystathionine → NH3 + L-Cysteine + 2-Oxobutyrate | cytosol | 4.4.1.1 | 1624__SBML_DOT3SBML_DOT__peg_._684 | -
rxn05909_c: L-serine hydro-lyase (adding hydrogen sulfide, L-cysteine-forming) | L-Serine + H+ + H2S ⇌ H2O + L-Cysteine | cytosol | 4.2.1.22 | 1624__SBML_DOT3SBML_DOT__peg_._683 | -
rxn00165_c: L-serine ammonia-lyase | L-Serine → NH3 + Pyruvate | cytosol | 4.2.1.13, 4.3.1.17, 4.3.1.19 | 1624__SBML_DOT3SBML_DOT__peg_._1633 and 1624__SBML_DOT3SBML_DOT__peg_._1634 | -
rxn00692_c: 5,10-Methylenetetrahydrofolate:glycine hydroxymethyltransferase | H2O + Glycine + 5-10-Methylenetetrahydrofolate ⇌ L-Serine + Tetrahydrofolate | cytosol | 2.1.2.1 | 1624__SBML_DOT3SBML_DOT__peg_._575 | -
rxn06600_c: S-aminomethyldihydrolipoylprotein:(6S)-tetrahydrofolate aminomethyltransferase (ammonia-forming) | Tetrahydrofolate + S-Aminomethyldihydrolipoylprotein → NH3 + 5-10-Methylenetetrahydrofolate + Dihydrolipolprotein | cytosol | 2.1.2.10 | 1624__SBML_DOT3SBML_DOT__peg_._423 | -

Genes: 1624__SBML_DOT3SBML_DOT__peg_._1633, 1624__SBML_DOT3SBML_DOT__peg_._1634, 1624__SBML_DOT3SBML_DOT__peg_._782, 1624__SBML_DOT3SBML_DOT__peg_._1400, 1624__SBML_DOT3SBML_DOT__peg_._1361, 1624__SBML_DOT3SBML_DOT__peg_._575, 1624__SBML_DOT3SBML_DOT__peg_._1217, 1624__SBML_DOT3SBML_DOT__peg_._1881, 1624__SBML_DOT3SBML_DOT__peg_._1216, 1624__SBML_DOT3SBML_DOT__peg_._1587, 1624__SBML_DOT3SBML_DOT__peg_._1649, 1624__SBML_DOT3SBML_DOT__peg_._1416, 1624__SBML_DOT3SBML_DOT__peg_._1511, 1624__SBML_DOT3SBML_DOT__peg_._1603, 1624__SBML_DOT3SBML_DOT__peg_._1701, 1624__SBML_DOT3SBML_DOT__peg_._1219, 1624__SBML_DOT3SBML_DOT__peg_._683, 1624__SBML_DOT3SBML_DOT__peg_._1506, 1624__SBML_DOT3SBML_DOT__peg_._823, 1624__SBML_DOT3SBML_DOT__peg_._423, 1624__SBML_DOT3SBML_DOT__peg_._684, 1624__SBML_DOT3SBML_DOT__peg_._1505